Model Exported from COBRA Toolbox (emilpaulitz/PCM): MetaCyc:urea cycle
Organism: an organism or community that the file does not name
9 reactions and 6 genes.

- 2 Adenosine 5-triphosphate + Bicarbonate + Ammonia + 5.90899 prot_G00127 => 2 Adenosine 5-diphosphate + Orthophosphate + 2 H+, proton + Carbamoyl phosphate in the chloroplast. rxn07456 (EC 6.3.5.5), encoded by ATBla_1_1G36610. Rhea 18029, 18030; KEGG R07641; MetaNetX MNXR96486.
- L-Arginine + 2 H+, proton + Fumarate + 0.00457452 prot_G01464 => N-(L-Arginino)succinate in the chloroplast. 2-(Nomega-L-arginino)succinate arginine-lyase (fumarate-forming) (reversible) (EC 4.3.2.1), encoded by ATBla_1_5G19280. Rhea 24020, 24021; KEGG R01086; MetaNetX MNXR138059.
- N-(L-Arginino)succinate + 0.00457452 prot_G01464 => L-Arginine + 2 H+, proton + Fumarate in the chloroplast. 2-(Nomega-L-arginino)succinate arginine-lyase (fumarate-forming) (EC 4.3.2.1), encoded by ATBla_1_5G19280. Rhea 24020, 24021; KEGG R01086; MetaNetX MNXR138059.
- H2O, water + L-Arginine + 0.00931979 prot_Q9ZPF5 => L-Ornithine + Urea in the chloroplast. L-arginine amidinohydrolase (EC 3.5.3.1), encoded by At4g08870. Rhea 20569, 20570; KEGG R00551; MetaNetX MNXR95945. Imported from aragem model, gpr from Uniprot
- L-Ornithine + Urea + 0.00931979 prot_Q9ZPF5 => H2O, water + L-Arginine in the chloroplast. L-arginine amidinohydrolase (reversible) (EC 3.5.3.1), encoded by At4g08870. Rhea 20569, 20570; KEGG R00551; MetaNetX MNXR95945. Imported from aragem model, gpr from Uniprot
- L-Ornithine + Carbamoyl phosphate + 0.0126741 prot_G00250 => Orthophosphate + L-Citrulline in the chloroplast. Carbamoyl-phosphate:L-ornithine carbamoyltransferase (EC 2.1.3.3), encoded by ATBla_1_1G67410. Rhea 19513, 19514; KEGG R01398; MetaNetX MNXR102137.
- Orthophosphate + L-Citrulline + 0.105617 prot_G00250 => L-Ornithine + Carbamoyl phosphate in the chloroplast. Carbamoyl-phosphate:L-ornithine carbamoyltransferase (reversible) (EC 2.1.3.3), encoded by ATBla_1_1G67410. Rhea 19513, 19514; KEGG R01398; MetaNetX MNXR102137.
- Adenosine 5-triphosphate + Aspartate + L-Citrulline + 0.723137 prot_G00962 => Adenosine 5-monophosphate + Diphosphate, Pyrophosphate + N-(L-Arginino)succinate in the chloroplast. L-Citrulline:L-aspartate ligase (AMP-forming) (EC 6.3.4.5), encoded by ATBla_1_4G31680. Rhea 10932, 10933; KEGG R01954; MetaNetX MNXR138060.
- 2 Adenosine 5-triphosphate + Bicarbonate + Ammonia + 2.31694 prot_G00815 => 2 Adenosine 5-diphosphate + Orthophosphate + 2 H+, proton + Carbamoyl phosphate in the chloroplast. rxn07456 (EC 6.3.5.5), encoded by ATBla_1_3G36820. Rhea 18029, 18030; KEGG R07641; MetaNetX MNXR96486.